One subsystem of Prokaryote_Universal (emmamglass/reconstructor), a genome-scale metabolic model of an organism or community that the file does not name: 10 reactions.
The model file names no subsystems; reactions are grouped by the subsystem or pathway that their identifiers have in BiGG, VMH, KEGG or MetaCyc, so a group may be only a fragment of its pathway.

1. RXN-2944, EC 6.3.-.-
   ATP + L-Alanine + Indoleacetate → PPi + AMP + 2 H+ + (indol-3-yl)acetyl-L-alanine  (cytosol)

2. RXN-2945, EC 6.3.-.-
   ATP + L-Leucine + Indoleacetate → PPi + AMP + 2 H+ + (indol-3-yl)acetyl-L-leucine  (cytosol)

3. RXN-2946, EC 6.3.-.-
   ATP + L-Aspartate + Indoleacetate → PPi + AMP + 2 H+ + (2S)-2-[2-(1H-indol-3-yl)acetamido]butanedioate  (cytosol)

4. RXN-2947, EC 6.3.-.-
   ATP + L-Glutamate + Indoleacetate → PPi + AMP + 2 H+ + (indol-3-yl)acetyl-L-glutamate  (cytosol)

5. RXN-2948, EC 6.3.-.-
   ATP + L-Glutamine + Indoleacetate → PPi + AMP + 2 H+ + (indol-3-yl)acetyl-L-glutamine  (cytosol)

6. RXN-9083, EC 6.3.-.-
   ATP + L-Valine + Indoleacetate → PPi + AMP + 2 H+ + (indol-3-yl)acetyl-L-valine  (cytosol)

7. RXN-9084, EC 6.3.-.-
   ATP + L-Phenylalanine + Indoleacetate → PPi + AMP + 2 H+ + (indol-3-yl)acetyl-L-phenylalanine  (cytosol)

8. RXN-2946, EC 6.3.-.-
   ATP + L-Aspartate + Indoleacetate → PPi + AMP + 2 H+ + (2S)-2-[2-(1H-indol-3-yl)acetamido]butanedioate  (cytosol)

9. RXN-2945, EC 6.3.-.-
   ATP + L-Leucine + Indoleacetate → PPi + AMP + 2 H+ + (indol-3-yl)acetyl-L-leucine  (cytosol)

10. RXN-2944, EC 6.3.-.-
   ATP + L-Alanine + Indoleacetate → PPi + AMP + 2 H+ + (indol-3-yl)acetyl-L-alanine  (cytosol)

Subsystem: superpathway of indole-3-acetate conjugate biosynthesis